One subsystem of P_copri_DSM18205 (cumbof/muODE), a genome-scale metabolic model of an organism or community that the file does not name: 58 reactions and 12 genes.

1. sucrose glucohydrolase, EC 3.2.1.26, 3.2.1.48
   H2O + Sucrose => D-Glucose + D-Fructose  (cytosol)
   Genes: NZ_GG662007_1_516 or NZ_GG662007_1_940 or NZ_GG662008_1_147 or NZ_GG662008_1_307 or NZ_GG662009_1_18 or NZ_GG662009_1_19 or NZ_GG662012_1_282

2. ATP:D-glucose 6-phosphotransferase, EC 2.7.1.1, 2.7.1.2
   D-Glucose + ATP => H+ + ADP + D-glucose-6-phosphate  (cytosol)
   Genes: NZ_GG662014_1_391

3. alpha-D-Glucose 1-phosphate 1,6-phosphomutase, EC 5.4.2.2
   Glucose-1-phosphate <=> D-glucose-6-phosphate  (cytosol)
   Genes: NZ_GG662012_1_206

4. ITP:D-glucose 6-phosphotransferase, EC 2.7.1.1, 2.7.1.2
   D-Glucose + ITP => H+ + D-glucose-6-phosphate + IDP  (cytosol)
   Genes: NZ_GG662014_1_391

5. dATP:D-glucose 6-phosphotransferase, EC 2.7.1.1, 2.7.1.2
   D-Glucose + dATP => H+ + D-glucose-6-phosphate + dADP  (cytosol)
   Genes: NZ_GG662014_1_391

6. Amylomaltase (maltotriose), EC 2.4.1.25
   Maltose + Amylotriose <=> D-Glucose + Maltotetraose  (cytosol)
   Genes: NZ_GG662014_1_630

7. Amylomaltase (maltotetraose), EC 2.4.1.25
   Maltose + Maltotetraose <=> D-Glucose + Maltopentaose  (cytosol)
   Genes: NZ_GG662014_1_630

8. Amylomaltase (maltopentaose), EC 2.4.1.25
   Maltose + Maltopentaose <=> D-Glucose + Maltohexaose  (cytosol)
   Genes: NZ_GG662014_1_630

9. Amylomaltase (maltohexaose), EC 2.4.1.25
   Maltose + Maltohexaose <=> D-Glucose + Maltoheptaose  (cytosol)
   Genes: NZ_GG662014_1_630

10. ATP:D-fructose 6-phosphotransferase, EC 2.7.1.1, 2.7.1.2
   ATP + D-Fructose => H+ + ADP + D-fructose-6-phosphate  (cytosol)
   Genes: NZ_GG662014_1_391

11. ITP:D-fructose 6-phosphotransferase, EC 2.7.1.1, 2.7.1.2
   ITP + D-Fructose => H+ + IDP + D-fructose-6-phosphate  (cytosol)
   Genes: NZ_GG662014_1_391

12. dATP:D-fructose 6-phosphotransferase, EC 2.7.1.1, 2.7.1.2
   D-Fructose + dATP => H+ + D-fructose-6-phosphate + dADP  (cytosol)
   Genes: NZ_GG662014_1_391

13. ATP:D-fructose 6-phosphotransferase, EC 2.7.1.1, 2.7.1.2
   ATP + D-Fructose => H+ + ADP + 6-O-phosphonato-beta-D-fructofuranose  (cytosol)
   Genes: NZ_GG662014_1_391

14. ITP:D-fructose 6-phosphotransferase, EC 2.7.1.1, 2.7.1.2
   ITP + D-Fructose => H+ + IDP + 6-O-phosphonato-beta-D-fructofuranose  (cytosol)
   Genes: NZ_GG662014_1_391

15. dATP:D-fructose 6-phosphotransferase, EC 2.7.1.1, 2.7.1.2
   D-Fructose + dATP => H+ + dADP + 6-O-phosphonato-beta-D-fructofuranose  (cytosol)
   Genes: NZ_GG662014_1_391

16. D-Ribose 1,5-phosphomutase, EC 5.4.2.2
   Ribose 1-phosphate <=> ribose-5-phosphate  (cytosol)
   Genes: NZ_GG662012_1_206

17. ATP:D-mannose 6-phosphotransferase, EC 2.7.1.1, 2.7.1.2
   ATP + D-Mannose => H+ + ADP + D-mannose-6-phosphate  (cytosol)
   Genes: NZ_GG662014_1_391

18. ITP:D-mannose 6-phosphotransferase, EC 2.7.1.1, 2.7.1.2
   ITP + D-Mannose => H+ + IDP + D-mannose-6-phosphate  (cytosol)
   Genes: NZ_GG662014_1_391

19. dATP:D-mannose 6-phosphotransferase, EC 2.7.1.1, 2.7.1.2
   dATP + D-Mannose => H+ + dADP + D-mannose-6-phosphate  (cytosol)
   Genes: NZ_GG662014_1_391

20. ATP:D-glucosamine 6-phosphotransferase, EC 2.7.1.1, 2.7.1.2
   ATP + GLUM => H+ + ADP + D-Glucosamine phosphate  (cytosol)
   Genes: NZ_GG662014_1_391

21. ITP:D-glucosamine 6-phosphotransferase, EC 2.7.1.1, 2.7.1.2
   ITP + GLUM => H+ + IDP + D-Glucosamine phosphate  (cytosol)
   Genes: NZ_GG662014_1_391

22. dATP:D-glucosamine 6-phosphotransferase, EC 2.7.1.1, 2.7.1.2
   dATP + GLUM => H+ + D-Glucosamine phosphate + dADP  (cytosol)
   Genes: NZ_GG662014_1_391

23. ATP:D-hexose 6-phosphotransferase, EC 2.7.1.1, 2.7.1.2
   ATP + D-Hexose => ADP + D-Hexose 6-phosphate  (cytosol)
   Genes: NZ_GG662014_1_391

24. ITP:D-hexose 6-phosphotransferase, EC 2.7.1.1, 2.7.1.2
   ITP + D-Hexose => IDP + D-Hexose 6-phosphate  (cytosol)
   Genes: NZ_GG662014_1_391

25. dATP:D-hexose 6-phosphotransferase, EC 2.7.1.1, 2.7.1.2
   dATP + D-Hexose => dADP + D-Hexose 6-phosphate  (cytosol)
   Genes: NZ_GG662014_1_391

26. ATP:D-hexose 6-phosphotransferase, EC 2.7.1.1, 2.7.1.2
   ATP + Sorbitol => H+ + ADP + Sorbitol 6-phosphate  (cytosol)
   Genes: NZ_GG662014_1_391

27. ITP:D-hexose 6-phosphotransferase, EC 2.7.1.1, 2.7.1.2
   ITP + Sorbitol => H+ + IDP + Sorbitol 6-phosphate  (cytosol)
   Genes: NZ_GG662014_1_391

28. dATP:D-hexose 6-phosphotransferase, EC 2.7.1.1, 2.7.1.2
   dATP + Sorbitol => H+ + dADP + Sorbitol 6-phosphate  (cytosol)
   Genes: NZ_GG662014_1_391

29. alpha-D-Hexose 1-phosphate 1,6-phosphomutase, EC 5.4.2.2
   alpha-D-Hexose 1-phosphate <=> alpha-D-Hexose 6-phosphate  (cytosol)
   Genes: NZ_GG662012_1_206

30. Maltodextrin glucosidase (maltotriose), EC 3.2.1.20
   H2O + Amylotriose => Maltose + D-Glucose  (cytosol)
   Genes: NZ_GG662007_1_516 or NZ_GG662009_1_18 or NZ_GG662009_1_19

31. maltose glucohydrolase, EC 3.2.1.20
   H2O + Maltose => 2 D-Glucose  (cytosol)
   Genes: NZ_GG662007_1_516 or NZ_GG662009_1_18 or NZ_GG662009_1_19

32. 1,4-alpha-D-Glucan:orthophosphate alpha-D-glucosyltransferase, EC 2.4.1.1
   Phosphate + Starch => Glucose-1-phosphate + Amylose  (cytosol)
   Genes: NZ_GG662014_1_633 or NZ_GG662014_1_973

33. glycogen phosphorylase, EC 2.4.1.1
   Phosphate + branching glycogen <=> Glucose-1-phosphate + glycogen(n-1)branch  (cytosol)
   Genes: NZ_GG662014_1_633 or NZ_GG662014_1_973

34. alpha-D-glucose 1,6-phosphomutase, EC 5.4.2.2
   Glucose-1-phosphate <=> beta-D-Glucose 6-phosphate  (cytosol)
   Genes: NZ_GG662012_1_206

35. Maltodextrin glucosidase (dextrin), EC 3.2.1.20
   5 H2O + Dextrin => 6 D-Glucose  (cytosol)
   Genes: NZ_GG662007_1_516 or NZ_GG662009_1_18 or NZ_GG662009_1_19

36. maltose glucohydrolase, EC 3.2.1.20
   H2O + alpha-Maltose => 2 ALPHA-D-GLUCOSE  (cytosol)
   Genes: NZ_GG662007_1_516 or NZ_GG662009_1_18 or NZ_GG662009_1_19

37. ITP:D-glucose 6-phosphotransferase, EC 2.7.1.1, 2.7.1.2
   ITP + ALPHA-D-GLUCOSE => H+ + IDP + 6-O-phosphonato-alpha-D-glucopyranose  (cytosol)
   Genes: NZ_GG662014_1_391

38. dATP:D-glucose 6-phosphotransferase, EC 2.7.1.1, 2.7.1.2
   dATP + ALPHA-D-GLUCOSE => H+ + dADP + 6-O-phosphonato-alpha-D-glucopyranose  (cytosol)
   Genes: NZ_GG662014_1_391

39. ATP:alpha-D-glucose 6-phosphotransferase, EC 2.7.1.1, 2.7.1.2
   ATP + ALPHA-D-GLUCOSE => H+ + ADP + 6-O-phosphonato-alpha-D-glucopyranose  (cytosol)
   Genes: NZ_GG662014_1_391

40. maltose glucohydrolase, EC 3.2.1.20
   H2O + beta-Maltose => 2 ALPHA-D-GLUCOSE  (cytosol)
   Genes: NZ_GG662007_1_516 or NZ_GG662009_1_18 or NZ_GG662009_1_19

41. sucrose glucohydrolase, EC 3.2.1.20
   H2O + Sucrose => beta-D-Glucose + D-Fructose  (cytosol)
   Genes: NZ_GG662007_1_516 or NZ_GG662009_1_18 or NZ_GG662009_1_19

42. ATP:beta-D-glucose 6-phosphotransferase, EC 2.7.1.1, 2.7.1.2
   beta-D-Glucose + ATP => H+ + ADP + beta-D-Glucose 6-phosphate  (cytosol)
   Genes: NZ_GG662014_1_391

43. ITP:D-glucose 6-phosphotransferase, EC 2.7.1.1, 2.7.1.2
   beta-D-Glucose + ITP => H+ + IDP + beta-D-Glucose 6-phosphate  (cytosol)
   Genes: NZ_GG662014_1_391

44. dATP:D-glucose 6-phosphotransferase, EC 2.7.1.1, 2.7.1.2
   beta-D-Glucose + dATP => H+ + dADP + beta-D-Glucose 6-phosphate  (cytosol)
   Genes: NZ_GG662014_1_391

45. sucrose glucohydrolase, EC 3.2.1.20
   H2O + Sucrose => D-Fructose + ALPHA-D-GLUCOSE  (cytosol)
   Genes: NZ_GG662007_1_516 or NZ_GG662009_1_18 or NZ_GG662009_1_19

46. D-Ribose 1,5-phosphomutase, EC 5.4.2.2
   Ribose 1-phosphate <=> alpha-D-Ribose 5-phosphate  (cytosol)
   Genes: NZ_GG662012_1_206

47. ATP:D-mannose 6-phosphotransferase, EC 2.7.1.1, 2.7.1.2
   ATP + ALPHA-D-MANNOSE => H+ + ADP + D-mannose-6-phosphate  (cytosol)
   Genes: NZ_GG662014_1_391

48. ATP:D-mannose 6-phosphotransferase, EC 2.7.1.1, 2.7.1.2
   ATP + beta-D-Mannose => H+ + ADP + D-mannose-6-phosphate  (cytosol)
   Genes: NZ_GG662014_1_391

49. ITP:D-mannose 6-phosphotransferase, EC 2.7.1.1, 2.7.1.2
   ITP + ALPHA-D-MANNOSE => H+ + IDP + D-mannose-6-phosphate  (cytosol)
   Genes: NZ_GG662014_1_391

50. ITP:D-mannose 6-phosphotransferase, EC 2.7.1.1, 2.7.1.2
   ITP + beta-D-Mannose => H+ + IDP + D-mannose-6-phosphate  (cytosol)
   Genes: NZ_GG662014_1_391

51. dATP:D-mannose 6-phosphotransferase, EC 2.7.1.1, 2.7.1.2
   dATP + ALPHA-D-MANNOSE => H+ + dADP + D-mannose-6-phosphate  (cytosol)
   Genes: NZ_GG662014_1_391

52. dATP:D-mannose 6-phosphotransferase, EC 2.7.1.1, 2.7.1.2
   dATP + beta-D-Mannose => H+ + dADP + D-mannose-6-phosphate  (cytosol)
   Genes: NZ_GG662014_1_391

53. ATP:D-glucosamine 6-phosphotransferase, EC 2.7.1.1, 2.7.1.2
   ATP + beta-D-Glucosamine => H+ + ADP + D-Glucosamine phosphate  (cytosol)
   Genes: NZ_GG662014_1_391

54. ITP:D-glucosamine 6-phosphotransferase, EC 2.7.1.1, 2.7.1.2
   ITP + beta-D-Glucosamine => H+ + IDP + D-Glucosamine phosphate  (cytosol)
   Genes: NZ_GG662014_1_391

55. dATP:D-glucosamine 6-phosphotransferase, EC 2.7.1.1, 2.7.1.2
   dATP + beta-D-Glucosamine => H+ + D-Glucosamine phosphate + dADP  (cytosol)
   Genes: NZ_GG662014_1_391

56. ATP:D-fructose 6-phosphotransferase, EC 2.7.1.1, 2.7.1.2
   ATP + FRUCTOSE => H+ + ADP + 6-O-phosphonato-beta-D-fructofuranose  (cytosol)
   Genes: NZ_GG662014_1_391

57. R06185, EC 2.4.1.1
   Phosphate + Dextrin => Glucose-1-phosphate + Amylose  (cytosol)
   Genes: NZ_GG662014_1_633 or NZ_GG662014_1_973

58. maltodextrin glucosidase, EC 3.2.1.20
   3 H2O + Maltodextrin => 4 D-Glucose  (cytosol)
   Genes: NZ_GG662007_1_516 or NZ_GG662009_1_18 or NZ_GG662009_1_19

Subsystem: glycogen degradation I